Gut microbiome atlas model msp_0178: Butanoate metabolism
Organism: Ruminococcus sp. A254.MGS-254 & CAG:254 (metagenomic species pangenome msp_0178)
10 reactions.
The model file names no subsystems; reactions are grouped by the subsystem or pathway that their identifiers have in BiGG, VMH, KEGG or MetaCyc, so a group may be only a fragment of its pathway.

reaction | equation | compartment | EC | gene rule | PMID
rxn00869: butyraldehyde:NAD+ oxidoreductase (CoA-acetylating) | NAD + CoA + Butanal -> NADH + H+ + Butyryl-CoA | cytosol | 1.2.1.10, 1.2.1.57 | - | -
rxn00871: Butanoyl-CoA:orthophosphate butanoyltransferase | Phosphate + H+ + Butyryl-CoA <-> CoA + Butanoylphosphate | cytosol | 2.3.1.19 | - | -
rxn01201: 4-Hydroxybutanoate:NAD+ oxidoreductase | NADH + H+ + 4-Oxobutanoate -> NAD + 4-Hydroxybutanoate | cytosol | 1.1.1.61 | - | -
rxn03641: acetyl-CoA: 4-hydroxybutanoate CoA transferase | Acetyl-CoA + 4-Hydroxybutanoate <-> Acetate + 4-Hydroxybutyryl-CoA | cytosol | 2.8.3.- | - | -
rxn03642: 4-hydroxybutyryl-CoA dehydratase | 4-Hydroxybutyryl-CoA <-> H2O + 3-Butenoyl-CoA | cytosol | 4.2.1.120 | - | -
rxn02171: Vinylacetyl-CoA delta3-delta2-isomerase | 3-Butenoyl-CoA <-> Crotonyl-CoA | cytosol | 5.3.3.3 | - | -
rxn01686: (S,S)-Butane-2,3-diol:NAD+ oxidoreductase | NADH + H+ + ACTN -> NAD + (S,S)-2,3-Butanediol | cytosol | 1.1.1.76 | - | -
rxn02527 | NADH + H+ + Butanal -> NAD + n-Butanol | cytosol | 1.1.1.- | - | -
rxn02528 | NADPH + H+ + Butanal <-> NADP + n-Butanol | cytosol | 1.1.1.- | - | -
rxn03468: 3-Butyn-1-al:NAD+ oxidoreductase | H2O + NAD + 3-Butyn-1-al -> NADH + 2 H+ + 3-Butynoate | cytosol | 1.2.1.3 | - | -